Riboflavin metabolism in Lactobacillus crispatus
Subsystem of Lactobacillus crispatus strain UMNLC3 (Tjmoutinho/Lactobacillus), a genome-scale metabolic model of Lactobacillus crispatus. It holds 8 reactions and 5 genes.
The model file names no subsystems; reactions are grouped by the subsystem or pathway that their identifiers have in BiGG, VMH, KEGG or MetaCyc, so a group may be only a fragment of its pathway.

reaction | equation | compartment | EC | gene rule | PMID
D-ribulose 5-phosphate formate-lyase (L-3,4-dihydroxybutan-2-one 4-phosphate-forming) | D-Ribulose5-phosphate -> Formate + H+ + 3-4-dihydroxy-2-butanone4-phosphate | cytosol | 4.1.99.12 | 47770__SBML_DOTDSBML_DOT__peg_._2058 and 47770__SBML_DOTDSBML_DOT__peg_._2058 | -
5-amino-6-(D-ribitylamino)uracil butanedionetransferase | 4--1-D-Ribitylamino-5-aminouracil + 3-4-dihydroxy-2-butanone4-phosphate <-> 2 H2O + Phosphate + H+ + 6-7-Dimethyl-8--1-D-ribityllumazine | cytosol | 2.5.1.78 | 47770__SBML_DOTDSBML_DOT__peg_._2059 | -
6,7-Dimethyl-8-(1-D-ribityl)lumazine:6,7-dimethyl-8-(1-D-ribityl)lumazine 2,3-butanediyltransferase | H+ + 2 6-7-Dimethyl-8--1-D-ribityllumazine -> Riboflavin + 4--1-D-Ribitylamino-5-aminouracil | cytosol | 2.5.1.9 | 47770__SBML_DOTDSBML_DOT__peg_._2057 | -
ATP:riboflavin 5'-phosphotransferase | ATP + Riboflavin <-> ADP + FMN + H+ | cytosol | 2.7.1.26 | 47770__SBML_DOTDSBML_DOT__peg_._695 and 47770__SBML_DOTDSBML_DOT__peg_._695 | -
ATP:FMN adenylyltransferase | ATP + FMN -> PPi + FAD | cytosol | 2.7.7.2 | 47770__SBML_DOTDSBML_DOT__peg_._695 and 47770__SBML_DOTDSBML_DOT__peg_._695 | -
GTP 7,8-8,9-dihydrolase (diphosphate-forming) | 3 H2O + GTP -> PPi + Formate + 3 H+ + 2,5-Diamino-6-(5'-phosphoribosylamino)-4-pyrimidineone | cytosol | 3.5.4.25 | 47770__SBML_DOTDSBML_DOT__peg_._2058 | -
2,5-Diamino-6-hydroxy-4-(5-phosphoribosylamino)-pyrimidine 2-aminohydrolase | H2O + H+ + 2,5-Diamino-6-(5'-phosphoribosylamino)-4-pyrimidineone -> NH3 + 5-Amino-6--5-phosphoribosylaminouracil | cytosol | 3.5.4.26 | 47770__SBML_DOTDSBML_DOT__peg_._2056 and 47770__SBML_DOTDSBML_DOT__peg_._2056 | -
5-amino-6-(5-phosphoribitylamino)uracil:NADP+ 1'-oxidoreductase | NADP + 5-Amino-6--5-phosphoribitylaminouracil <-> NADPH + H+ + 5-Amino-6--5-phosphoribosylaminouracil | cytosol | 1.1.1.193 | 47770__SBML_DOTDSBML_DOT__peg_._2056 or 47770__SBML_DOTDSBML_DOT__peg_._2056 | -